# Glutathione metabolism - Mycoplasmoides pneumoniae 309
KEGG pathway mpm00480
Organism: Mycoplasmoides pneumoniae 309 (Prokaryotes > Bacteria > Mycoplasmatota > Mycoplasmoides)
The steps and any description are KEGG's general ones. This genome's genes are matched to them by orthology.
Class: Metabolism > Metabolism of other amino acids

## Reactions
Cys-Gly => Glycine + L-Cysteine. Cys-Gly + H2O <=> L-Cysteine + Glycine (R00899, EC 3.4.11.1). Catalysed by leucyl aminopeptidase: pepA (MPNA5720).
R-S-Cysteinylglycine => S-Substituted L-cysteine + Glycine. R-S-Cysteinylglycine + H2O <=> S-Substituted L-cysteine + Glycine (R04951, EC 3.4.11.1). Catalysed by leucyl aminopeptidase: pepA.
